One subsystem of SRR9222247.asm1 (Gibbons-Lab/2021_microbiome_course_data), a genome-scale metabolic model of an organism or community that the file does not name: 17 reactions and 21 genes.
The model file names no subsystems; reactions are grouped by the subsystem or pathway that their identifiers have in BiGG, VMH, KEGG or MetaCyc, so a group may be only a fragment of its pathway.

- Aminoacetone + H+ + NADH ⇌ 1-Aminopropan-2-ol + NAD+ in the cytosol. Aminopropanol dehydrogenase reversible (EC 1.1.1.75, 2.3.1.37), encoded by k79_3_40.
- L-Aspartate + ATP ⇌ 4-Phospho-L-aspartate + ADP in the cytosol. Aspartate kinase (EC 2.7.2.4), encoded by k79_106_41 or k79_56_96.
- L-Aspartate 4-semialdehyde + NADP+ + Phosphate ⇌ 4-Phospho-L-aspartate + H+ + NADPH in the cytosol. Aspartate-semialdehyde dehydrogenase (EC 1.2.1.11), encoded by k79_106_42 or k79_56_97.
- L-Allo-threonine + NADP+ ⇌ L-2-Amino-3-oxobutanoate + H+ + NADPH in the cytosol. L-allo-threonine dehydrogenase (EC 1.1.1.381), no gene assigned.
- L-Homoserine + NADP+ ⇌ L-Aspartate 4-semialdehyde + H+ + NADPH in the cytosol. Homoserine dehydrogenase (NADPH) (EC 1.1.1.3), encoded by k79_56_96.
- L-Aspartate 4-semialdehyde + Pyruvate → 2,3-Dihydrodipicolinate + 2 H2O + H+ in the cytosol. Dihydrodipicolinate synthase, encoded by k79_106_40 or k79_56_98 or k79_71_27.
- 2,3-Dihydrodipicolinate + H+ + NADPH → NADP+ + 2,3,4,5-Tetrahydrodipicolinate in the cytosol. Dihydrodipicolinate reductase (NADPH) (EC 1.3.1.26), encoded by k79_56_99 or k79_64_34.
- H2O + Succinyl-CoA + 2,3,4,5-Tetrahydrodipicolinate → CoA + N-Succinyl-2-L-amino-6-oxoheptanedioate in the cytosol. Tetrahydrodipicolinate succinylase (EC 2.3.1.117), encoded by k79_56_100.
- 2-Oxoglutarate + N-Succinyl-LL-2,6-diaminoheptanedioate ⇌ L-Glutamate + N-Succinyl-2-L-amino-6-oxoheptanedioate in the cytosol. Succinyldiaminopimelate transaminase (EC 2.6.1.17), encoded by k79_60_20 or k79_63_110 or k79_73_2.
- H2O + L-Threonine O-3-phosphate → Phosphate + L-Threonine in the periplasm. Phospho-L-threonine phosphatase (periplasmic) (EC 3.1.3), encoded by k79_78_72.
- H2O + N-Succinyl-LL-2,6-diaminoheptanedioate → LL-2,6-Diaminoheptanedioate + Succinate in the cytosol. Succinyl-diaminopimelate desuccinylase (EC 3.5.1.18), no gene assigned.
- LL-2,6-Diaminoheptanedioate ⇌ Meso-2,6-Diaminoheptanedioate in the cytosol. Diaminopimelate epimerase (EC 5.1.1.7), encoded by k79_24_14.
- Meso-2,6-Diaminoheptanedioate + H+ → CO2 + L-Lysine in the cytosol. Diaminopimelate decarboxylase (EC 4.1.1.20), encoded by k79_56_95.
- H+ + L-Lysine → 1,5-Diaminopentane + CO2 in the cytosol. Lysine decarboxylase (EC 4.1.1.18), encoded by k79_113_30.
- L-Allo-threonine → Acetaldehyde + Glycine in the cytosol. L-allo-Threonine Aldolase, encoded by k79_19_14 or k79_34_13.
- H2O + O-Phospho-L-homoserine → Phosphate + L-Threonine in the cytosol. Threonine synthase (EC 4.2.3.1), no gene assigned.
- L-Threonine → Acetaldehyde + Glycine in the cytosol. Threonine aldolase (EC 4.1.2.48, 4.1.2.5), encoded by k79_103_14 or k79_19_14 or k79_34_13.

Subsystem: Threonine and Lysine Metabolism